426430.24 (emmamglass/PATHGENN): Amino sugar and nucleotide sugar metabolism
Organism: Staphylococcus aureus subsp. aureus str. Newman
17 reactions and 22 genes.
The model file names no subsystems; reactions are grouped by the subsystem or pathway that their identifiers have in BiGG, VMH, KEGG or MetaCyc, so a group may be only a fragment of its pathway.
The model names genes by KEGG entries, such as vhl:BME96_14850. These are probably homologs, not this organism's own genes.

- N-Acetylmuramate + Protein N-pros-phosphohistidine <-> 2-acetamido-3-O-[(1R)-1-carboxylatoethyl]-2-deoxy-6-O-phosphonato-beta-D-glucopyranose + Protein histidine in the cytosol. Protein-N(pai)-phosphohistidine:sugar N(pai)-phosphotransferase (EC 2.7.1.69), encoded by vhl:BME96_14850 or sac:SACOL1457.
- N-Acetyl-beta-D-glucosamine + Protein N-pros-phosphohistidine <-> N-Acetyl-D-glucosamine 6-phosphate + Protein histidine in the cytosol. Protein-N(pai)-phosphohistidine:sugar N(pai)-phosphotransferase (EC 2.7.1.69), encoded by sac:SACOL1775.
- N-Acetyl-D-glucosamine 6-phosphate <-> N-Acetylmannosamine 6-phosphate in the cytosol. N-Acetyl-D-glucosamine 6-phosphate 2-epimerase (EC 5.1.3.9), encoded by sar:SAR0315.
- H2O + N-Acetyl-D-glucosamine 6-phosphate <-> Acetate + D-Glucosamine phosphate in the cytosol. N-Acetyl-D-glucosamine-6-phosphate amidohydrolase (EC 3.5.1.25), encoded by sac:SACOL0761.
- H2O + D-Glucosamine phosphate <-> NH3 + 6-O-phosphonato-beta-D-fructofuranose in the cytosol. D-Glucosamine-6-Phosphate Aminohydrolase (Ketol Isomerizing) (EC 3.5.99.6), encoded by sau:SA0527 or sbac:BVH56_02370.
- D-Glucosamine phosphate <-> D-Glucosamine1-phosphate in the cytosol. Phosphoglucosamine Mutase (EC 5.4.2.10), encoded by sac:SACOL2151.
- Acetyl-CoA + D-Glucosamine1-phosphate -> CoA + H+ + N-Acetyl-D-glucosamine1-phosphate in the cytosol. Glucosamine-1-Phosphate N-Acetyltransferase (EC 2.3.1.157), encoded by sam:MW0454.
- N-Acetyl-D-glucosamine1-phosphate + UTP <-> PPi + UDP-N-acetylglucosamine in the cytosol. Udp-N-Acetylglucosamine Diphosphorylase (EC 2.7.7.23), encoded by pmq:PM3016_6624 or sam:MW0454.
- UDP-N-acetylglucosamine -> UDP-2-acetamido-2,6-dideoxy-beta-L-arabino-4-hexulose + H2O in the cytosol. Udp-N-Acetylglucosamine Hydro-Lyase (Inverting; Udp-2-Acetamido-2,6-Dideoxy-Beta-L-Arabino-Hexos-4-Ulose-Forming) (EC 4.2.1.115), encoded by gah:GAH_01467 or sac:SACOL0140.
- UDP-N-acetylglucosamine + Phosphoenolpyruvate -> UDP-N-acetylglucosamine enolpyruvate + Phosphate in the cytosol. Phosphoenolpyruvate:Udp-N-Acetyl-D-Glucosamine 1-Carboxyvinyl-Transferase (EC 2.5.1.7), encoded by sau:SA1926 or sau:SA1902.
- NADP + UDP-MurNAc <-> NADPH + H+ + UDP-N-acetylglucosamine enolpyruvate in the cytosol. UDP-N-acetylmuramate:NADP+ oxidoreductase (EC 1.1.1.158, 1.3.1.98), encoded by sam:MW0700.
- UDP-MurNAc + NAD <-> NADH + H+ + UDP-N-acetylglucosamine enolpyruvate in the cytosol. UDP-N-acetylmuramate:NADP+ oxidoreductase (EC 1.1.1.158, 1.3.1.98), encoded by sam:MW0700.
- UDP-N-acetylglucosamine <-> UDP-N-acetyl-D-mannosamine in the cytosol. UDP-N-acetyl-D-glucosamine 2-epimerase (EC 5.1.3.14), encoded by aem:CK911_10465 or sauf:X998_0147 or sah:SaurJH1_2185.
- UDP-N-acetyl-D-mannosamine + H2O + 2 NAD <-> UDP-N-acetyl-D-mannosaminouronate + 2 NADH + 3 H+ in the cytosol. UDP-N-acetyl-D-mannosamine:NAD+ 1-oxidoreductase (EC 1.1.1.-, 1.1.1.336), encoded by sac:SACOL0150.
- 2-acetamido-3-O-[(1R)-1-carboxylatoethyl]-2-deoxy-6-O-phosphonato-beta-D-glucopyranose + H2O <-> D-Lactate + N-Acetyl-D-glucosamine 6-phosphate in the cytosol. N-Acetylmuramate 6-Phosphate Hydro-Lyase (N-Acetyl-D-Glucosamine 6-Phosphate Forming) (EC 4.2.1.126), encoded by sah:SaurJH1_0181.
- 5-acetamido-3,5-dideoxy-D-glycero-beta-D-galacto-non-2-ulopyranosonate <-> N-Acetyl-D-mannosamine + Pyruvate in the cytosol. N-Acetylneuraminate pyruvate-lyase (N-acetyl-D-mannosamine-forming) (EC 4.1.3.3), encoded by sam:MW0292.
- UDP-L-Ara4FN + H+ + Undecaprenylphosphate <-> Undecaprenyl phosphate alpha-L-Ara4FN + UDP in the cytosol. Udp-4-Deoxy-4-Formamido-L-Arabinose:Undecaprenyl-Phosphate 4-Deoxy-4-Formamido-L-Arabinosyltransferase (EC 2.4.2.-, 2.7.8.30), encoded by dav:DESACE_07045.

Genes: vhl:BME96_14850, sac:SACOL1457, sac:SACOL0150, sar:SAR0315, gah:GAH_01467, sac:SACOL0140, sau:SA0527, sbac:BVH56_02370, pmq:PM3016_6624, sam:MW0454, sau:SA1926, sau:SA1902, sac:SACOL2151, aem:CK911_10465, sauf:X998_0147, sah:SaurJH1_2185, sam:MW0292, sac:SACOL0761, sah:SaurJH1_0181, dav:DESACE_07045, sac:SACOL1775, sam:MW0700